Lactobacillus salivarius strain NCIMB702343 (Tjmoutinho/Lactobacillus): genome-scale metabolic model of Ligilactobacillus salivarius
File 1624.45.xml in the GitHub repository Tjmoutinho/Lactobacillus.

The model has 999 reactions, 1079 metabolites and 477 genes. Metabolites by compartment: cytosol 994, extracellular 85.
The model file names no subsystems; reactions are grouped by the subsystem or pathway that their identifiers have in BiGG, VMH, KEGG or MetaCyc, so a group may be only a fragment of its pathway.

Subsystems (reactions, genes):
- Reactions with no subsystem: 273, 202
- Transport: 92, 61
- Exchange and demand reactions: 86, 0
- Purine metabolism: 43, 34
- Pyrimidine metabolism: 39, 35
- Glycolysis / Gluconeogenesis: 22, 29
- Fatty acid biosynthesis: 18, 5
- Amino sugar and nucleotide sugar metabolism: 17, 20
- Glycine, serine and threonine metabolism: 16, 18
- Porphyrin and chlorophyll metabolism: 16, 2
- Pentose phosphate pathway: 13, 12
- Alanine, aspartate and glutamate metabolism: 12, 14
- Galactose metabolism: 12, 14
- Cysteine and methionine metabolism: 12, 12
- Ubiquinone and other terpenoid-quinone biosynthesis: 12, 6
- Pantothenate and CoA biosynthesis: 11, 6
- Arginine and proline metabolism: 11, 8
- Glycerophospholipid metabolism: 10, 9
- One carbon pool by folate: 10, 6
- Fructose and mannose metabolism: 9, 10
- Propanoate metabolism: 8, 11
- Primary bile acid biosynthesis: 8, 4
- Pyruvate metabolism: 8, 12
- Pentose and glucuronate interconversions: 8, 9
- Terpenoid backbone biosynthesis: 8, 8
- Nicotinate and nicotinamide metabolism: 8, 7
- Peptidoglycan biosynthesis: 7, 4
- Streptomycin biosynthesis: 7, 8
- Fatty acid elongation: 7, 1
- Lysine biosynthesis: 7, 4
- Vitamin B6 metabolism: 7, 5
- Folate biosynthesis: 7, 3
- Naphthalene degradation: 7, 3
- Starch and sucrose metabolism: 6, 7
- Anthocyanin biosynthesis: 6, 1
- Valine, leucine and isoleucine degradation: 6, 2
- Thiamine metabolism: 6, 5
- Geraniol degradation: 5, 3
- Glyoxylate and dicarboxylate metabolism: 5, 4
- Glutathione metabolism: 4, 4
- Atrazine degradation: 4, 3
- Steroid biosynthesis: 4, 1
- Retinol metabolism: 4, 3
- Histidine metabolism: 4, 4
- Phenylalanine metabolism: 3, 3
- alpha-Linolenic acid metabolism: 3, 1
- Glycerolipid metabolism: 3, 4
- Fatty Acid Degradation: 3, 3
- D-Alanine metabolism: 3, 3
- Phenylalanine, tyrosine and tryptophan biosynthesis: 3, 3
- Drug metabolism - cytochrome P450: 3, 2
- Tryptophan metabolism: 3, 2
- D-Glutamine and D-glutamate metabolism: 3, 3
- Sphingolipid metabolism: 2, 1
- Benzoate degradation: 2, 2
- Limonene and pinene degradation: 2, 1
- Methane metabolism: 2, 4
- glycerol-3-phosphate to cytochrome bo oxidase electron transfer: 2, 1
- beta-Alanine metabolism: 2, 2
- Ascorbate and aldarate metabolism: 2, 2
- Taurine and hypotaurine metabolism: 2, 4
- Inositol phosphate metabolism: 2, 1
- Riboflavin metabolism: 2, 1
- Carbon fixation in photosynthetic organisms: 2, 2
- Aminobenzoate degradation: 2, 2
- Ether lipid metabolism: 2, 1
- superpathway of chorismate metabolism: 2, 1
- Polycyclic aromatic hydrocarbon degradation: 2, 1
- Lysine degradation: 2, 1
- Chloroalkane and chloroalkene degradation: 2, 2
- Carotenoid biosynthesis: 2, 4
- Glycosphingolipid biosynthesis - ganglio series: 2, 2
- Drug metabolism - other enzymes: 2, 2
- Tyrosine metabolism: 2, 4
- S-adenosyl-L-methionine cycle I: 1, 1
- (aminomethyl)phosphonate degradation: 1, 1
- Phosphonate and phosphinate metabolism: 1, 1
- 2-deoxy-D-glucose 6-phosphate degradation: 1, 1
- pyruvate fermentation to opines: 1, 1
- L-proline biosynthesis II (from arginine): 1, 2
- poly(ribitol phosphate) wall teichoic acid biosynthesis I (B. subtilis): 1, 1
- fructan biosynthesis: 1, 1
- glycerol degradation I: 1, 3
- citrate lyase activation: 1, 1
- Butirosin and neomycin biosynthesis: 1, 1
- Clavulanic acid biosynthesis: 1, 2
- acetyl-CoA fermentation to butanoate II: 1, 1
- Synthesis and degradation of ketone bodies: 1, 1
- Lipoic acid metabolism: 1, 1
- succinoglycan biosynthesis: 1, 1
- Flavone and flavonol biosynthesis: 1, 1
- Butanoate metabolism: 1, 1
- rubber biosynthesis: 1, 1
- Nitrogen metabolism: 1, 1
- sophoraflavanone G biosynthesis: 1, 1
- glycerol degradation V: 1, 3
- heterolactic fermentation: 1, 1
- ATP biosynthesis: 1, 5
- Citrate cycle (TCA cycle): 1, 1
- Lipopolysaccharide biosynthesis: 1, 1
- superpathway of methylglyoxal degradation: 1, 2
- aerobic respiration I (cytochrome c): 1, 3
- lactose degradation II: 1, 1
- Toluene degradation: 1, 1
- Cyanoamino acid metabolism: 1, 1
- Metabolism of xenobiotics by cytochrome P450: 1, 2
- L-methionine salvage from L-homocysteine: 1, 1
- L-lysine biosynthesis V: 1, 1
- Styrene degradation: 1, 1
- C5-Branched dibasic acid metabolism: 1, 1
- sedoheptulose bisphosphate bypass: 1, 3
- Polyketide sugar unit biosynthesis: 1, 1
- pentose phosphate pathway (oxidative branch) I: 1, 1
- 2'-deoxymugineic acid phytosiderophore biosynthesis: 1, 1
- superpathway of pentose and pentitol degradation: 1, 1
- superpathway of ergosterol biosynthesis I: 1, 0
- L-isoleucine degradation I: 1, 0
- L-leucine degradation I: 1, 0
- enterobacterial common antigen biosynthesis: 1, 0

Biomass reaction GramPositiveBiomass auto biomass: 41.2914 ATP + 0.00793966 NAD + 0.00793966 NADP + 0.00793966 CoA + 0.00793966 FAD + 0.00793966 Pyridoxal phosphate + 0.00793966 S-Adenosyl-L-methionine + 0.261005 L-Glutamate + 0.00793966 Heme + 0.00793966 Mn2+ + 0.409331 Glycine + 0.00793966 Zn2+ + 0.267561 L-Alanine + 0.0424026 GTP + 0.323695 L-Lysine + 0.148326 L-Aspartate + 0.00793966 GSH + 0.00793966 Sulfate + 0.193398 L-Arginine + 0.0261242 CTP + 0.261005 L-Glutamine + 0.216753 L-Serine + 0.00793966 TPP + 0.00793966 Cu2+ + 0.113498 L-Methionine + 0.0282247 UTP + 0.00793966 Ca2+ + 0.0544956 L-Tryptophan + 0.176189 L-Phenylalanine + 41.257 H+ + 0.11104 L-Tyrosine + 0.056954 L-Cysteine + 0.00793966 Tetrahydrofolate + 0.00793966 Cl- + 0.34746 L-Leucine + 0.0180514 dATP + 0.00793966 Putrescine + 0.0819482 L-Histidine + 0.161028 L-Proline + 0.148326 L-Asparagine + 0.00793966 Co2+ + 0.307716 L-Valine + 0.186842 L-Threonine + 0.00793966 Calomide + 0.00793966 10-Formyltetrahydrofolate + 0.00793966 K+ + 0.00793966 Riboflavin + 0.00882679 dGTP + 0.00793966 Mg + 0.00793966 Spermidine + 0.270429 L-Isoleucine + 0.00793966 5-Methyltetrahydrofolate + 0.00882679 dCTP + 0.0180514 TTP + 0.00793966 Siroheme + 0.00180606 Bactoprenyl diphosphate + 0.00793966 Fe2+ + 0.00793966 fe3 + 0.00180606 tcam + 0.00793966 ACP + 0.00793966 2-Demethylmenaquinone 8 + 0.00793966 Menaquinone 8 + 0.00858713 phosphatidylethanolamine dioctadecanoyl + 0.00858713 Phosphatidylglycerol dioctadecanoyl + 0.00793966 Ubiquinone-8 + 0.00180606 Peptidoglycan polymer (n subunits) + 0.00180606 glycerol teichoic acid (n=45), linked, unsubstituted + 0.00180606 glycerol teichoic acid (n=45), linked, D-ala substituted + 0.00180606 glycerol teichoic acid (n=45), linked, glucose substituted + 0.00858713 Diisoheptadecanoylphosphatidylethanolamine + 0.00858713 Dianteisoheptadecanoylphosphatidylethanolamine + 0.00858713 Diisoheptadecanoylphosphatidylglycerol + 0.00858713 Dianteisoheptadecanoylphosphatidylglycerol + 0.00180606 Stearoyllipoteichoic acid (n=24), linked, unsubstituted + 0.00180606 Isoheptadecanoyllipoteichoic acid (n=24), linked, unsubstituted + 0.00180606 Anteisoheptadecanoyllipoteichoic acid (n=24), linked, unsubstituted + 0.00180606 Stearoyllipoteichoic acid (n=24), linked, glucose substituted + 0.00180606 Isoheptadecanoyllipoteichoic acid (n=24), linked, glucose substituted + 0.00180606 Anteisoheptadecanoyllipoteichoic acid (n=24), linked, glucose substituted + 0.00180606 Stearoyllipoteichoic acid (n=24), linked, N-acetyl-D-glucosamine + 0.00180606 Isoheptadecanoyllipoteichoic acid (n=24), linked, N-acetyl-D-glucosamine + 0.00180606 Anteisoheptadecanoyllipoteichoic acid (n=24), linked, N-acetyl-D-glucosamine + 0.00180606 Stearoyllipoteichoic acid (n=24), linked, D-alanine substituted + 0.00180606 Isoheptadecanoyllipoteichoic acid (n=24), linked, D-alanine substituted + 0.00180606 Anteisoheptadecanoyllipoteichoic acid (n=24), linked, D-alanine substituted + 0.00858713 Stearoylcardiolipin (B. subtilis) + 0.00858713 Isoheptadecanoylcardiolipin (B. subtilis) + 0.00858713 Anteisoheptadecanoylcardiolipin (B. subtilis) + Protein biosynthesis + DNA replication + RNA transcription => 45.354 H2O + 41.257 ADP + 41.2491 Phosphate + 0.184903 PPi + 0.00793966 Dimethylbenzimidazole + 0.00793966 Cobinamide + Biomass + 0.00793966 apo-ACP + 0.00722423 Peptidoglycan polymer (n-1 subunits)